Pathway: Monobactam biosynthesis - Methanobacterium sp. MB1
KEGG pathway meth00261
Organism: Methanobacterium sp. MB1 (Prokaryotes > Archaea > Methanobacteriota > Methanobacterium)
The steps and any description are KEGG's general ones. This genome's genes are matched to them by orthology.
Class: Metabolism > Biosynthesis of other secondary metabolites

## Reactions
- L-Aspartate => 4-Phospho-L-aspartate. ATP + L-Aspartate <=> ADP + 4-Phospho-L-aspartate (R00480, EC 2.7.2.4). Catalysed by aspartate kinase: MBMB1_0736.
- Pyruvate + L-Aspartate 4-semialdehyde => (2S,4S)-4-Hydroxy-2,3,4,5-tetrahydrodipicolinate. L-Aspartate 4-semialdehyde + Pyruvate <=> (2S,4S)-4-Hydroxy-2,3,4,5-tetrahydrodipicolinate + H2O (R10147, EC 4.3.3.7). Catalysed by 4-hydroxy-tetrahydrodipicolinate synthase: dapA (MBMB1_0737).
- (2S,4S)-4-Hydroxy-2,3,4,5-tetrahydrodipicolinate => 2,3,4,5-Tetrahydrodipicolinate. 2,3,4,5-Tetrahydrodipicolinate + NAD+ + H2O <=> (2S,4S)-4-Hydroxy-2,3,4,5-tetrahydrodipicolinate + NADH + H+ (R04198, EC 1.17.1.8). Catalysed by 4-hydroxy-tetrahydrodipicolinate reductase: dapB1 (MBMB1_0738), dapB3 (MBMB1_0752).
- (2S,4S)-4-Hydroxy-2,3,4,5-tetrahydrodipicolinate => 2,3,4,5-Tetrahydrodipicolinate. 2,3,4,5-Tetrahydrodipicolinate + NADP+ + H2O <=> (2S,4S)-4-Hydroxy-2,3,4,5-tetrahydrodipicolinate + NADPH + H+ (R04199, EC 1.17.1.8). Catalysed by 4-hydroxy-tetrahydrodipicolinate reductase: dapB1, dapB3.

## Other genes on the map
- asd (MBMB1_0739): Aspartate-semialdehyde dehydrogenase [K00133; EC 1.2.1.11]
